glycine biosynthesis II in Oryzisolibacter propanilivorax
Subsystem of 1527607.0 (lanl/friendlyNets), a genome-scale metabolic model of Oryzisolibacter propanilivorax. It holds 3 reactions.
The model file names no subsystems; reactions are grouped by the subsystem or pathway that their identifiers have in BiGG, VMH, KEGG or MetaCyc, so a group may be only a fragment of its pathway.

1. RXN-8629 (rxn25042_c0), EC 1.8.1.4
   DIHYDROLIPOYL-GCVH + NAD -> PROTEIN-LIPOYLLYSINE + NADH + H+  (cytosol)

2. glycine:H-protein-lipoyllysine oxidoreductase (decarboxylating, acceptor-amino-methylating) (rxn19764_c0), EC 1.4.4.2
   Glycine + H+ + PROTEIN-LIPOYLLYSINE -> CO2 + AMINOMETHYLDIHYDROLIPOYL-GCVH  (cytosol)

3. [protein]-8-S-aminomethyldihydrolipoyllysine:tetrahydrofolate aminomethyltransferase (ammonia-forming) (rxn19766_c0), EC 2.1.2.10
   AMINOMETHYLDIHYDROLIPOYL-GCVH + Tetrahydrofolate -> NH3 + 5-10-Methylenetetrahydrofolate + DIHYDROLIPOYL-GCVH  (cytosol)